Path2Models BMID000000141168: Tryptophan metabolism
Organism: Acidithiobacillus caldus (strain SM-1)
3 reactions and 1 gene.
The model assigns no subsystems; reactions are grouped by the KEGG pathway of their KEGG reaction, so a group may be only a fragment of its pathway. Arrows are two-way because the pipeline did not curate directions.

1. 5-Hydroxytryptamine:oxygen oxidoreductase(deaminating)(flavin-containing) (MNXR276_i), EC 1.4.3.21, 1.4.3.22, 1.4.3.4
   H(+) + H2O + serotonin + dioxygen <=> H(+) + (5-hydroxyindol-3-yl)acetaldehyde + NH4(+) + hydrogen peroxide  (intracellular)
   Genes: MetaCyc_GJBS_2553_MONOMER
   KEGG R02908

2. Tryptamine:oxygen oxidoreductase(deaminating) (MNXR5148_i), EC 1.4.3.21, 1.4.3.22, 1.4.3.4
   H(+) + H2O + dioxygen + tryptaminium <=> H(+) + NH4(+) + hydrogen peroxide + indole-3-acetaldehyde  (intracellular)
   Genes: MetaCyc_GJBS_2553_MONOMER
   KEGG R02173

3. R04293 (MNXR4558_i)
   H2O + quinolinate(2-) <=> cis,cis-2-amino-3-(3-oxoprop-1-enyl)but-2-enedioate  (intracellular)
   KEGG R04293